One subsystem of 137730.8 (emmamglass/ProbioticsAndWomensHealth), a genome-scale metabolic model of Falseniella ignava: 3 reactions and 3 genes.
The model file names no subsystems; reactions are grouped by the subsystem or pathway that their identifiers have in BiGG, VMH, KEGG or MetaCyc, so a group may be only a fragment of its pathway.
Identifiers like abae:CL176_07685 are KEGG genes, often of other species, which seem to stand in for this genome's matching genes.

1. Hexokinase, EC 2.7.1.1, 2.7.1.2
   D-Glucose + ATP <-> D-glucose-6-phosphate + ADP + H+  (cytosol)
   Genes: abae:CL176_07685

2. Myo-Inositol-1(Or 4)-Monophosphatase, EC 3.1.3.25
   Inositol 3-phosphate + H2O -> Phosphate + L-Inositol  (cytosol)
   Genes: abae:CL176_03775

3. myo-Inositol:NAD+ 2-oxidoreductase, EC 1.1.1.18
   NAD + L-Inositol <-> 2-Inosose + NADH + H+  (cytosol)
   Genes: pmic:NW74_05925

Subsystem: Streptomycin biosynthesis